Reactions with no subsystem in an organism or community that the file does not name
Subsystem of GCF_009876415.1 (pascalaldo/bigg_models_data), a genome-scale metabolic model of an organism or community that the file does not name. It holds 188 reactions and 8 genes.

- AMP + H2O → IMP + Ammonia in the cytosol. AMP deaminase, encoded by CLOINNGCF_009876415_07420.
- Chorismate + Ammonia → Anthranilate + H2O + Pyruvate in the cytosol. Anthranilate synthase (NH3), encoded by CLOINNGCF_009876415_05240.
- 2 H+ + Pyruvate + Thiamine diphosphate → 2-(alpha-Hydroxyethyl)thiamine diphosphate + CO2 in the cytosol. Pyruvate acetaldehydetransferase (decarboxylating), encoded by CLOINNGCF_009876415_16055.
- 2-(alpha-Hydroxyethyl)thiamine diphosphate + 2-Oxobutanoate → (S)-2-Aceto-2-hydroxybutanoate + H+ + Thiamine diphosphate in the cytosol. 2-aceto-2-hydroxybutanoate synthase, encoded by CLOINNGCF_009876415_16055.
- 0.000223 10-Formyltetrahydrofolate + 0.513689 L-Alanine + 0.000223 S-Adenosyl-L-methionine + 0.295792 L-Arginine + 0.241055 L-Asparagine + 0.241055 L-Aspartate + 54.1248 ATP + 0.005205 Calcium + 0.005205 Chloride + 0.000576 CoA + 0.0001 Co2+ + 0.133508 CTP + 0.000709 Copper + 0.09158 L-Cysteine + 0.026166 DATP + 0.027017 DCTP + 0.027017 DGTP + 0.026166 DTTP + 0.000223 FAD + 0.006715 Fe2+ + 0.007808 Iron (Fe3+) + 0.26316 L-Glutamine + 0.26316 L-Glutamate + 0.612638 Glycine + 0.215096 GTP + 48.6015 H2O + 0.094738 L-Histidine + 0.290529 L-Isoleucine + 0.195193 Potassium + 0.450531 L-Leucine + 0.343161 L-Lysine + 0.153686 L-Methionine + 0.008675 Magnesium + 0.000223 5,10-Methylenetetrahydrofolate + 0.000691 Manganese + 0.0001 Menaquinol 8 + 0.001831 NAD+ + 0.000447 NADP+ + 0.185265 L-Phenylalanine + 0.221055 L-Proline + 0.000223 Pyridoxal 5'-phosphate + 0.000223 Riboflavin C17H20N4O6 + 0.215792 L-Serine + 0.004338 Sulfate + 0.000223 5,6,7,8-Tetrahydrofolate + 0.000223 Thiamine diphosphate + 0.253687 L-Threonine + 0.056843 L-Tryptophan + 0.137896 L-Tyrosine + 0.1 Undecaprenyl-diphospho-N-acetylmuramoyl-(N-acetylglucosamine)-L-ala-D-glu-meso-2,6-diaminopimeloyl-D-ala-D-ala + 0.144104 UTP + 0.423162 L-Valine + 0.000341 Zinc → 53.95 ADP + 53.95 H+ + 53.9457 Phosphate + 0.773903 Diphosphate in the cytosol. Biomass reaction, no gene assigned.
- 2-(alpha-Hydroxyethyl)thiamine diphosphate + Pyruvate → (S)-2-Acetolactate + H+ + Thiamine diphosphate in the cytosol. Acetolactate synthase, encoded by CLOINNGCF_009876415_16055.
- ATP + Ammonia + UTP → ADP + CTP + H+ + Phosphate in the cytosol. CTP synthase (NH3), encoded by CLOINNGCF_009876415_11095.
- 1,4-Dihydroxy-2-naphthoate + NAD+ + All-trans-Octaprenyl diphosphate → 2-Demethylmenaquinone 8 + CO2 + NADH + Diphosphate in the cytosol. 1 4 dihydroxy 2 naphthoate octaprenyltransferase, no gene assigned.
- D-Galactose ⇌ Alpha D galactose in the cytosol. Aldose 1 epimerase, no gene assigned.
- Alpha D galactose + ATP → ADP + Alpha-D-Galactose 1-phosphate + H+ in the cytosol. Galactokinase, encoded by CLOINNGCF_009876415_11590.
- ATP + L-Glutamate + Ammonia → ADP + L-Glutamine + Phosphate in the cytosol. Glutamine synthetase, encoded by CLOINNGCF_009876415_09645.
- H+ + Bicarbonate ⇌ Carbonic acid in the cytosol. Carboxylic acid dissociation, spontaneous (no gene).
- H+ + NADH + O2 → Hydrogen peroxide + NAD+ in the cytosol. NADH oxidase (EC 1.6.3.1, 1.6.3.3), encoded by CLOINNGCF_009876415_09860 and CLOINNGCF_009876415_09865.
- 2-Aminoethylphosphonate ⇌ in the extracellular space. EX_2ameph_e, no gene assigned.
- 2 Hydroxymethyl phenol ⇌ in the extracellular space. 2  Hydroxymethyl phenol exchange, no gene assigned.
- 2-Phosphoglycolate ⇌ in the extracellular space. 2 Phosphoglycolate exchange, no gene assigned.
- 4-Aminobutanoate ⇌ in the extracellular space. 4-Aminobutanoate exchange, no gene assigned.
- 4-Aminobutanal ⇌ in the extracellular space. Exchange of 4-ammoniobutanal, no gene assigned.
- 4-Hydroxy-benzyl alcohol ⇌ in the extracellular space. 4-Hydroxy-benzyl alcohol exchange, no gene assigned.
- 5-Methylthio-5-deoxy-D-ribulose 1-phosphate ⇌ in the extracellular space. EX_5mdru1p_e, no gene assigned.
- L-alanine-L-glutamate ⇌ in the extracellular space. L-alanine-L-glutamate exchange, no gene assigned.
- 3 Hydroxy 4Z decenic acid ⇌ in the extracellular space. R  3 Hydroxy 4Z decenic acid exchange, no gene assigned.
- 3 Hydroxydodecanoic acid ⇌ in the extracellular space. R  3 Hydroxydodecanoic acid exchange, no gene assigned.
- Acetoacetate ⇌ in the extracellular space. Acetoacetate exchange, no gene assigned.
- Acetaldehyde ⇌ in the extracellular space. Acetaldehyde exchange, no gene assigned.
- N-Acetyl-D-glucosamine ⇌ in the extracellular space. N-Acetyl-D-glucosamine exchange, no gene assigned.
- N-Acetyl-D-mannosamine ⇌ in the extracellular space. N-Acetyl-D-mannosamine exchange, no gene assigned.
- N-Acetylneuraminate ⇌ in the extracellular space. N-Acetylneuraminate exchange, no gene assigned.
- R Acetoin ⇌ in the extracellular space. EX actn R LPAREN e RPAREN, no gene assigned.
- Adenine ⇌ in the extracellular space. Adenine exchange, no gene assigned.
- Ala L asp L ⇌ in the extracellular space. Ala L asp L exchange, no gene assigned.
- Ala L glu L ⇌ in the extracellular space. Ala L glu L exchange, no gene assigned.
- Ala-L-Thr-L ⇌ in the extracellular space. EX_ala_L_thr__L_e, no gene assigned.
- D-Alanine ⇌ in the extracellular space. D-Alanine exchange, no gene assigned.
- L-Alanine ⇌ in the extracellular space. L-Alanine exchange, no gene assigned.
- Ala-Gln ⇌ in the extracellular space. Ala-gln exchange, no gene assigned.
- Ala-His ⇌ in the extracellular space. Ala-His exchange, no gene assigned.
- Ala-Leu ⇌ in the extracellular space. Ala-leu exchange, no gene assigned.
- D-Alanyl-D-alanine ⇌ in the extracellular space. D-Alanyl-D-alanine exchange, no gene assigned.
- L-alanylglycine ⇌ in the extracellular space. L-alanylglycine exchange, no gene assigned.
- N-Acetyl-D-glucosamine(anhydrous)N-Acetylmuramic acid ⇌ in the extracellular space. N-Acetyl-D-glucosamine(anhydrous)N-Acetylmuramic acid exchange, no gene assigned.
- L-Arabinose ⇌ in the extracellular space. L-Arabinose exchange, no gene assigned.
- Arbutin ⇌ in the extracellular space. Arbutin exchange, no gene assigned.
- L-Arginine ⇌ in the extracellular space. L-Arginine exchange, no gene assigned.
- L-Ascorbate ⇌ in the extracellular space. L-Ascorbate exchange, no gene assigned.
- L-Asparagine ⇌ in the extracellular space. L-Asparagine exchange, no gene assigned.
- D-Aspartate ⇌ in the extracellular space. D-Aspartate exchange, no gene assigned.
- L-Aspartate ⇌ in the extracellular space. L-Aspartate exchange, no gene assigned.
- Beta alanylL alanine ⇌ in the extracellular space. Beta alanyl L alanine exchange, no gene assigned.
- Beta alanyl beta alanine ⇌ in the extracellular space. Beta alanyl beta alanine exchange, no gene assigned.
- Beta alanylL glycine ⇌ in the extracellular space. Beta alanyl L glycine exchange, no gene assigned.
- Beta alanylL leucine ⇌ in the extracellular space. Beta alanyl L leucine exchange, no gene assigned.
- Beta Alaninamide ⇌ in the extracellular space. Beta Alaninamide exchange, no gene assigned.
- Biotin ⇌ in the extracellular space. Biotin exchange, no gene assigned.
- Benzoate ⇌ in the extracellular space. Benzoate exchange, no gene assigned.
- Calcium ⇌ in the extracellular space. Calcium exchange (EC 3.6.3.8), no gene assigned.
- L-Carnosine ⇌ in the extracellular space. Exchange reaction for carnosine, no gene assigned.
- Cellobiose ⇌ in the extracellular space. Cellobiose exchange, no gene assigned.
- Cys Gly ⇌ in the extracellular space. Cys-Gly exchange, no gene assigned.
- Choline ⇌ in the extracellular space. Choline exchange, no gene assigned.
- Choline sulfate ⇌ in the extracellular space. EX chols LPAREN e RPAREN, no gene assigned.
- Chorismate ⇌ in the extracellular space. Chorismate exchange, no gene assigned.
- Citrate ⇌ in the extracellular space. Citrate exchange, no gene assigned.
- Chloride ⇌ in the extracellular space. Chloride exchange, no gene assigned.
- CO2 ⇌ in the extracellular space. CO2 exchange, no gene assigned.
- Carbon monoxide ⇌ in the extracellular space. EX co LPAREN e RPAREN, no gene assigned.
- Co2+ ⇌ in the extracellular space. Co2+ exchange, no gene assigned.
- Copper ⇌ in the extracellular space. Cu2+ exchange, no gene assigned.
- L-Cysteine ⇌ in the extracellular space. L-Cysteine exchange, no gene assigned.
- 2,3-dihydroxybenzoate ⇌ in the extracellular space. EX_d23hb_e, no gene assigned.
- Diacetylchitobiose ⇌ in the extracellular space. EX_dachi_e, no gene assigned.
- Deoxyribose ⇌ in the extracellular space. Deoxy D Ribose exchange, no gene assigned.
- Ethanesulfonate ⇌ in the extracellular space. Ethanesulfonate exchange, no gene assigned.
- FAD ⇌ in the extracellular space. Exchange of Flavin adenine dinucleotide oxidized, no gene assigned.
- Fe2+ ⇌ in the extracellular space. Fe2+ exchange, no gene assigned.
- Iron (Fe3+) ⇌ in the extracellular space. Fe3+ exchange, no gene assigned.
- Ferrypyoverdine P putida KT2440 specific ⇌ in the extracellular space. Ferrypyoverdine  P putida KT2440 specific  exchange, no gene assigned.
- FMN C17H19N4O9P ⇌ in the extracellular space. FMN exchange, no gene assigned.
- Folate ⇌ in the extracellular space. EX fol LPAREN e RPAREN, no gene assigned.
- D-Fructose ⇌ in the extracellular space. D-Fructose exchange, no gene assigned.
- L-fuculose ⇌ in the extracellular space. EX_fuc_e, no gene assigned.
- Beta D-Galactose ⇌ in the extracellular space. Beta D-Galactose exchange, no gene assigned.
- D-Galactose ⇌ in the extracellular space. D-Galactose exchange, no gene assigned.
- D Galactosamine C6H13NO5 ⇌ in the extracellular space. D Galactosamine exchange, no gene assigned.
- Galactitol ⇌ in the extracellular space. Galactitol exchange, no gene assigned.
- D-Glucosamine ⇌ in the extracellular space. D-Glucosamine exchange, no gene assigned.
- D-Glucose ⇌ in the extracellular space. D-Glucose exchange, no gene assigned.
- Alpha D-glucose ⇌ in the extracellular space. EX_glc__aD_e, no gene assigned.
- L-Glutamine ⇌ in the extracellular space. L-Glutamine exchange, no gene assigned.
- L-Glutamate ⇌ in the extracellular space. L-Glutamate exchange, no gene assigned.
- Gly asn L ⇌ in the extracellular space. Gly asn L exchange, no gene assigned.
- Gly asp L ⇌ in the extracellular space. Gly asp L exchange, no gene assigned.
- Gly-Cys ⇌ in the extracellular space. Gly-cys exchange, no gene assigned.
- Glycine ⇌ in the extracellular space. Glycine exchange, no gene assigned.
- Gly-Gln ⇌ in the extracellular space. EX_gly_gln_e, no gene assigned.
- Gly glu L ⇌ in the extracellular space. Gly glu L exchange, no gene assigned.
- Gly-Leu ⇌ in the extracellular space. EX_gly_leu_e, no gene assigned.
- Gly-Met ⇌ in the extracellular space. Gly-met exchange, no gene assigned.
- Gly-Phe ⇌ in the extracellular space. Gly-Phe exchange, no gene assigned.
- Gly pro L C7H12N2O3 ⇌ in the extracellular space. Gly pro L exchange, no gene assigned.
- Gly-Tyr ⇌ in the extracellular space. Gly-tyr exchange, no gene assigned.
- Glycine betaine ⇌ in the extracellular space. Glycine betaine exchange, no gene assigned.
- Glycerol 3-phosphate ⇌ in the extracellular space. Glycerol 3-phosphate exchange, no gene assigned.
- Glycolate ⇌ in the extracellular space. Glycolate exchange, no gene assigned.
- Glycine-glycine-glutamine tripeptide ⇌ in the extracellular space. EX_glyglygln_e, no gene assigned.
- Reduced glutathione ⇌ in the extracellular space. Reduced glutathione exchange, no gene assigned.
- Guanine ⇌ in the extracellular space. Guanine exchange, no gene assigned.
- H2O ⇌ in the extracellular space. H2O exchange, no gene assigned.
- Hydrogen sulfide ⇌ in the extracellular space. Hydrogen sulfide exchange, no gene assigned.
- H+ ⇌ in the extracellular space. H+ exchange, no gene assigned.
- Hydroxylamine ⇌ in the extracellular space. EX_ham_e, no gene assigned.
- L-Histidine ⇌ in the extracellular space. L-Histidine exchange, no gene assigned.
- Hydroquinone ⇌ in the extracellular space. Hydroquinone exchange, no gene assigned.
- Hypoxanthine ⇌ in the extracellular space. Hypoxanthine exchange, no gene assigned.
- L-Isoleucine ⇌ in the extracellular space. L-Isoleucine exchange, no gene assigned.
- Myo-Inositol ⇌ in the extracellular space. Myo-Inositol exchange, no gene assigned.
- Iron bound extracellular staphyloferrin A ⇌ in the extracellular space. EX_istfrnA_e, no gene assigned.
- Iron bound extracellular staphyloferrin B ⇌ in the extracellular space. EX_istfrnB_e, no gene assigned.
- Potassium ⇌ in the extracellular space. K+ exchange, no gene assigned.
- L-Lactate ⇌ in the extracellular space. L-Lactate exchange, no gene assigned.
- Lactose ⇌ in the extracellular space. Lactose exchange, no gene assigned.
- L-Leucine ⇌ in the extracellular space. L-Leucine exchange, no gene assigned.
- L-Lysine ⇌ in the extracellular space. L-Lysine exchange, no gene assigned.
- Lysine-glutamine-glycine tripeptide ⇌ in the extracellular space. EX_lysglugly_e, no gene assigned.
- Alpha Methyl D glucoside ⇌ in the extracellular space. Alpha Methyl D glucoside exchange, no gene assigned.
- L-Malate ⇌ in the extracellular space. L-Malate exchange, no gene assigned.
- Maltose ⇌ in the extracellular space. Maltose exchange, no gene assigned.
- Maltoheptaose ⇌ in the extracellular space. EX malthp LPAREN e RPAREN, no gene assigned.
- Maltohexaose ⇌ in the extracellular space. Maltohexaose exchange, no gene assigned.
- Maltotriose ⇌ in the extracellular space. Maltotriose exchange, no gene assigned.
- D-Mannose ⇌ in the extracellular space. D-Mannose exchange, no gene assigned.
- 2(alpha-D-Mannosyl)-D-glycerate ⇌ in the extracellular space. 2(alpha-D-Mannosyl)-D-glycerate exchange, no gene assigned.
- Beta Methylglucoside ⇌ in the extracellular space. Beta Methylglucoside exchange, no gene assigned.
- Methanol ⇌ in the extracellular space. Methanol exchange, no gene assigned.
- Met L ala L C8H16N2O3S ⇌ in the extracellular space. Met L ala L exchange, no gene assigned.
- D-Methionine ⇌ in the extracellular space. D-Methionine exchange, no gene assigned.
- L-Methionine ⇌ in the extracellular space. L-Methionine exchange, no gene assigned.
- L Methionine S oxide ⇌ in the extracellular space. L Methionine S oxide exchange, no gene assigned.
- L-methionine-R-sulfoxide ⇌ in the extracellular space. L-methionine-R-sulfoxide exchange, no gene assigned.
- L-Methionine Sulfoxide ⇌ in the extracellular space. L-Methionine S-oxide exchange, no gene assigned.
- Magnesium ⇌ in the extracellular space. Mg exchange, no gene assigned.
- Manganese ⇌ in the extracellular space. Mn2+ exchange, no gene assigned.
- D-Mannitol ⇌ in the extracellular space. D-Mannitol exchange, no gene assigned.
- Methanesulfonate ⇌ in the extracellular space. Methanesulfonate exchange, no gene assigned.
- (2R,4S)-2-methyl-2,3,3,4-tetrahydroxytetrahydrofuran ⇌ in the extracellular space. (2R,4S)-2-methyl-2,3,3,4-tetrahydroxytetrahydrofuran exchange, no gene assigned.
- Ammonium ⇌ in the extracellular space. Ammonia exchange, no gene assigned.
- Nitrate ⇌ in the extracellular space. Nitrate exchange, no gene assigned.
- O2 ⇌ in the extracellular space. O2 exchange, no gene assigned.
- Ornithine ⇌ in the extracellular space. Ornithine exchange, no gene assigned.
- L-Phenylalanine ⇌ in the extracellular space. L-Phenylalanine exchange, no gene assigned.
- Protoheme ⇌ in the extracellular space. Protoheme exchange, no gene assigned.
- Phosphate ⇌ in the extracellular space. Phosphate exchange, no gene assigned.
- (R)-Pantothenate ⇌ in the extracellular space. (R)-Pantothenate exchange, no gene assigned.
- Propanoyl phosphate ⇌ in the extracellular space. Propanoyl phosphate exchange, no gene assigned.
- Phosphonate ⇌ in the extracellular space. EX_ppat_e, no gene assigned.
- L-Proline ⇌ in the extracellular space. L-Proline exchange, no gene assigned.
- L-Prolinylglycine ⇌ in the extracellular space. L-Prolinylglycine exchange, no gene assigned.
- Proline-histidine-glutamine tripeptide ⇌ in the extracellular space. EX_prohisglu_e, no gene assigned.
- Putrescine ⇌ in the extracellular space. Putrescine exchange, no gene assigned.
- Pyoverdine P putida specific ⇌ in the extracellular space. Pyoverdine  P putida specific  exchange, no gene assigned.
- Raffinose ⇌ in the extracellular space. Raffinose exchange, no gene assigned.
- D-Ribose ⇌ in the extracellular space. D-Ribose exchange, no gene assigned.
- Riboflavin C17H20N4O6 ⇌ in the extracellular space. Riboflavin exchange, no gene assigned.
- Sulfur ⇌ in the extracellular space. EX s LPAREN e RPAREN, no gene assigned.
- Salicin ⇌ in the extracellular space. Salicin exchange, no gene assigned.
- D-Sorbitol ⇌ in the extracellular space. D-Sorbitol exchange, no gene assigned.
- Selenate ⇌ in the extracellular space. Selenate exchange, no gene assigned.
- D-Serine ⇌ in the extracellular space. D-Serine exchange, no gene assigned.
- L-Serine ⇌ in the extracellular space. L-Serine exchange, no gene assigned.
- Serine-glutamine-glycine tripeptide ⇌ in the extracellular space. EX_serglugly_e, no gene assigned.
- Selenite ⇌ in the extracellular space. Selenite exchange, no gene assigned.
- Sulfate ⇌ in the extracellular space. Sulfate exchange, no gene assigned.
- Spermidine ⇌ in the extracellular space. Spermidine exchange, no gene assigned.
- Staphyloferrin A ⇌ in the extracellular space. EX_stfrnA_e, no gene assigned.
- Staphyloferrin B ⇌ in the extracellular space. EX_stfrnB_e, no gene assigned.
- Sucrose ⇌ in the extracellular space. Sucrose exchange, no gene assigned.
- Tagatose ⇌ in the extracellular space. EX_tgt_e, no gene assigned.
- L-Threonine ⇌ in the extracellular space. L-Threonine exchange, no gene assigned.
- Thymine ⇌ in the extracellular space. Thymine exchange, no gene assigned.
- Trehalose ⇌ in the extracellular space. Trehalose exchange, no gene assigned.
- L-Tryptophan ⇌ in the extracellular space. L-Tryptophan exchange, no gene assigned.
- L-Tyrosine ⇌ in the extracellular space. L-Tyrosine exchange, no gene assigned.
- Uracil ⇌ in the extracellular space. Uracil exchange, no gene assigned.
- Urea ⇌ in the extracellular space. Urea exchange, no gene assigned.
- L-Valine ⇌ in the extracellular space. L-Valine exchange, no gene assigned.
- Xanthine ⇌ in the extracellular space. Xanthine exchange, no gene assigned.
- D-Xylose ⇌ in the extracellular space. D-Xylose exchange, no gene assigned.
- Zinc ⇌ in the extracellular space. Zinc exchange, no gene assigned.

Genes: CLOINNGCF_009876415_16055, CLOINNGCF_009876415_07420, CLOINNGCF_009876415_05240, CLOINNGCF_009876415_11095, CLOINNGCF_009876415_11590, CLOINNGCF_009876415_09645, CLOINNGCF_009876415_09860, CLOINNGCF_009876415_09865